P3_G8 (Mvgnu/glyclact): Aromatic Compound degradation
Organism: an organism or community that the file does not name
12 reactions and 5 genes.
The model file names no subsystems; reactions are grouped by the subsystem or pathway that their identifiers have in BiGG, VMH, KEGG or MetaCyc, so a group may be only a fragment of its pathway.

reaction | equation | compartment | EC | gene rule | PMID
BZALDH: Benzyl alcohol dehydrogenase | Benzyl alcohol + Nicotinamide adenine dinucleotide <-> Benzaldehyde + H+ + Nicotinamide adenine dinucleotide - reduced | cytosol | 1.1.1.1, 1.1.1.21, 1.1.1.90 | MAJGOJGM_02114 | -
BZDH: Benzaldehyde dehydrogenase | Benzaldehyde + H2O + Nicotinamide adenine dinucleotide <-> Benzoate + 2 H+ + Nicotinamide adenine dinucleotide - reduced | cytosol | 1.2.1.28, 1.2.1.29 | MAJGOJGM_02375 | -
BCOALIG: Benzoate CoA ligase | ATP + Benzoate + Coenzyme A + 4 H+ -> AMP + Benzoyl-CoA + Diphosphate | cytosol | 6.2.1.25 | MAJGOJGM_06574 | -
BSCT: Benzoylsuccinyl-CoA thiolase | Coenzyme A + 4 H+ + O-Succinylbenzoyl-CoA <-> Benzoyl-CoA + Succinyl-CoA | cytosol | - | MAJGOJGM_02329 | -
BZSCT: Benzylsuccinate CoA-transferase | Benzylsuccinate + Succinyl-CoA <-> Benzylsuccinyl-CoA + Succinate | cytosol | 2.8.3.15 | - | -
BZSCD: Benzylsuccinyl-CoA dehydrogenase | Benzylsuccinyl-CoA + Flavin adenine dinucleotide oxidized <-> Flavin adenine dinucleotide reduced + E-Phenylitaconyl-CoA | cytosol | - | - | -
PICH: Phenylitaconyl-CoA hydratase | H2O + E-Phenylitaconyl-CoA <-> (Hydroxymethylphenyl)succinyl-CoA | cytosol | 4.2.1.- | - | -
HMPSCD: 2-[hydroxy(phenyl)methyl]-succinyl-CoA dehydrogenase | (Hydroxymethylphenyl)succinyl-CoA + Nicotinamide adenine dinucleotide <-> H+ + Nicotinamide adenine dinucleotide - reduced + O-Succinylbenzoyl-CoA | cytosol | - | MAJGOJGM_02273 | -
SUCBZT2: Succinyl:4-hydroxybenzoate CoA transferase | 4-Hydroxybenzoate + Succinyl-CoA <-> 4 hydroxybenoyl CoA + Succinate | cytosol | - | - | -
BZSS: Benzylsuccinate synthase | Fumarate + Toluene <-> Benzylsuccinate | cytosol | 4.1.99.11 | - | -
VNDH_2: 4-hydroxybenzaldehyde dehydrogenase | 4-Hydroxybenzaldehyde + H2O + Nicotinamide adenine dinucleotide <-> 4-Hydroxybenzoate + 2 H+ + Nicotinamide adenine dinucleotide - reduced | cytosol | 1.2.1.28, 1.2.1.64 | MAJGOJGM_02375 | -
BCOALIG2: 4-hydroxybenzoate--coenzyme A ligase | 4-Hydroxybenzoate + ATP + Coenzyme A -> 4 hydroxybenoyl CoA + AMP + Diphosphate | cytosol | 6.2.1.27 | MAJGOJGM_06574 | -

Genes: MAJGOJGM_06574, MAJGOJGM_02329, MAJGOJGM_02114, MAJGOJGM_02375, MAJGOJGM_02273